One subsystem of Acidithiobacillus_caldus_AC_TK_SEED_model (wupeng1998/Acidithiobacillus-Ameehan), a genome-scale metabolic model of Acidithiobacillus caldus: 7 reactions and 4 genes.
The model file names no subsystems; reactions are grouped by the subsystem or pathway that their identifiers have in BiGG, VMH, KEGG or MetaCyc, so a group may be only a fragment of its pathway.

- 2-Oxo-6-aminocaproate → H2O + H+ + delta1-Piperideine-2-carboxylate in the cytosol_0. 6-Amino-2-oxohexanoate cyclation, encoded by unknown gene.
- S-Adenosyl-L-methionine + Protein lysine ⇌ S-Adenosyl-homocysteine + H+ + Protein N6-methyl-L-lysine in the cytosol_0. rxn06515 (EC 2.1.1.43, 2.1.1.59, 2.1.1.60), encoded by fig|6666666.949552.peg.2171.
- S-Adenosyl-L-methionine + Protein N6,N6-dimethyl-L-lysine ⇌ S-Adenosyl-homocysteine + Protein N6,N6,N6-trimethyl-L-lysine in the cytosol_0. S-Adenosyl-L-methionine:cytochrome-c-L-lysine N6-methyltransferase (EC 2.1.1.43, 2.1.1.59, 2.1.1.60), encoded by fig|6666666.949552.peg.2171.
- S-Adenosyl-L-methionine + Protein N6-methyl-L-lysine ⇌ S-Adenosyl-homocysteine + H+ + Protein N6,N6-dimethyl-L-lysine in the cytosol_0. S-Adenosyl-L-methionine:cytochrome-c-L-lysine N6-methyltransferase (EC 2.1.1.43, 2.1.1.59, 2.1.1.60), encoded by fig|6666666.949552.peg.2171.
- D-Lysine ⇌ 2,5-Diaminohexanoate in the cytosol_0. D-2,6-Diaminohexanoic acid 5,6-aminomutase (EC 5.4.3.4), encoded by fig|6666666.949552.peg.956.
- H2O + NADP + Lysopine ⇌ NADPH + Pyruvate + L-Lysine + H+ in the cytosol_0. N2 D 1 carboxylethyl L lysine NADP plus oxidoreductase L lysine forming (EC 1.5.1.16), encoded by fig|6666666.949552.peg.523.
- O2 + L-Lysine → H2O + CO2 + 5-Aminopentanamide in the cytosol_0. L-Lysine:oxygen 2-oxidoreductase (decarboxylating) (EC 1.13.12.2), encoded by fig|6666666.949552.peg.617.

Subsystem: Lysine degradation